904144.3 (emmamglass/bacterialvaginosis_interactions): Nicotinate and nicotinamide metabolism
Organism: Gardnerella greenwoodii 101
10 reactions and 10 genes.
The model file names no subsystems; reactions are grouped by the subsystem or pathway that their identifiers have in BiGG, VMH, KEGG or MetaCyc, so a group may be only a fragment of its pathway.
The model names genes by KEGG entries, such as gva:HMPREF0424_0680. These are probably homologs, not this organism's own genes.

1. Rxnbwi-19.X, EC 2.7.1.23
   ATP + NAD <=> NADP + ADP + H+  (cytosol)
   Genes: gva:HMPREF0424_0680

2. Nicotinamide ribonucleotide phosphohydrolase, EC 3.1.3.5
   Nicotinamide ribonucleotide + H2O <=> Phosphate + N-Ribosylnicotinamide  (cytosol)
   Genes: bana:BARAN1_0251

3. N-ribosylnicotinamide ribohydrolase, EC 3.2.2.-, 3.2.2.1
   N-Ribosylnicotinamide + H2O => Nicotinamide + beta-D-Ribofuranose + H+  (cytosol)
   Genes: gva:HMPREF0424_0577 or gvg:HMPREF0421_21146

4. Nicotinamidase, EC 3.5.1.19, 3.5.1.4
   H2O + Nicotinamide <=> NH3 + Niacin  (cytosol)
   Genes: tep:TepRe1_1603

5. Nicotinate Phosphoribosyltransferase, EC 2.4.2.11
   Nicotinate ribonucleotide + PPi <=> PRPP + Niacin  (cytosol)
   Genes: aaxa:NCTC10138_01451 or gva:HMPREF0424_0330

6. Atp:Nicotinamide-Nucleotide Adenylyltransferase, Nucleus, EC 2.7.7.1, 2.7.7.18
   ATP + Nicotinamide ribonucleotide <=> NAD + PPi  (cytosol)
   Genes: gva:HMPREF0424_1016

7. Nicotinamide-D-ribonucleotide amidohydrolase, EC 3.5.1.42
   H2O + Nicotinamide ribonucleotide <=> NH3 + Nicotinate ribonucleotide  (cytosol)
   Genes: gva:HMPREF0424_1022

8. Nicotinate D-ribonucleotide phosphohydrolase, EC 3.1.3.5
   H2O + Nicotinate ribonucleotide => Nicotinate D-ribonucleoside + Phosphate  (cytosol)
   Genes: bana:BARAN1_0251

9. Atp:Nicotinamide-Nucleotide Adenylyltransferase, Nucleus, EC 2.7.7.1, 2.7.7.18
   ATP + Nicotinate ribonucleotide => Deamido-NAD + PPi  (cytosol)
   Genes: gva:HMPREF0424_1016

10. Nad(+) Synthase (Glutamine-Hydrolysing), EC 6.3.5.1
   H2O + ATP + L-Glutamine + Deamido-NAD => NAD + PPi + AMP + L-Glutamate + 2 H+  (cytosol)
   Genes: gva:HMPREF0424_0887